iLF82_1304 (pascalaldo/bigg_models_data): Histidine Metabolism
Organism: an organism or community that the file does not name
10 reactions and 9 genes.

- alpha-D-Ribose 5-phosphate + ATP <-> AMP + 5-Phospho-alpha-D-ribose 1-diphosphate + H+ in the cytosol. phosphoribosylpyrophosphate synthetase (EC 2.7.6.1), encoded by LF82_1744.
- 5-Phospho-alpha-D-ribose 1-diphosphate + ATP -> 1-(5-Phosphoribosyl)-ATP + Diphosphate in the cytosol. ATP phosphoribosyltransferase (EC 2.4.2.17), encoded by LF82_1003.
- H2O + 1-(5-Phosphoribosyl)-ATP -> Diphosphate + 1-(5-Phosphoribosyl)-AMP + H+ in the cytosol. phosphoribosyl-ATP pyrophosphatase (EC 3.6.1.31), encoded by LF82_1005.
- 1-(5-Phosphoribosyl)-AMP + H2O -> 1-(5-Phosphoribosyl)-5-[(5-phosphoribosylamino)methylideneamino]imidazole-4-carboxamide in the cytosol. phosphoribosyl-AMP cyclohydrolase (EC 3.5.4.19), encoded by LF82_1005.
- 1-(5-Phosphoribosyl)-5-[(5-phosphoribosylamino)methylideneamino]imidazole-4-carboxamide <-> 5-[(5-phospho-1-deoxyribulos-1-ylamino)methylideneamino]-1-(5-phosphoribosyl)imidazole-4-carboxamide in the cytosol. 1-(5-phosphoribosyl)-5-[(5-phosphoribosylamino)methylideneamino)imidazole-4-carboxamide isomerase (EC 5.3.1.16), encoded by LF82_0998.
- L-Glutamine + 5-[(5-phospho-1-deoxyribulos-1-ylamino)methylideneamino]-1-(5-phosphoribosyl)imidazole-4-carboxamide -> D-erythro-1-(Imidazol-4-yl)glycerol 3-phosphate + H+ + L-Glutamate + 5-Amino-1-(5-Phospho-D-ribosyl)imidazole-4-carboxamide in the cytosol. Imidazole-glycerol-3-phosphate synthase (EC 2.4.2.-, 4.1.3.-, 4.3.2.), encoded by LF82_1004 and LF82_1002.
- D-erythro-1-(Imidazol-4-yl)glycerol 3-phosphate -> 3-(Imidazol-4-yl)-2-oxopropyl phosphate + H2O in the cytosol. imidazoleglycerol-phosphate dehydratase (EC 4.2.1.19), encoded by LF82_0999.
- 3-(Imidazol-4-yl)-2-oxopropyl phosphate + L-Glutamate -> L-Histidinol phosphate + 2-Oxoglutarate in the cytosol. histidinol-phosphate transaminase (EC 2.6.1.9), encoded by LF82_1000.
- L-Histidinol phosphate + H2O -> L-Histidinol + Phosphate in the cytosol. histidinol-phosphatase (EC 3.1.3.15), encoded by LF82_0999.
- L-Histidinol + H2O + 2 NAD+ -> L-Histidine + 3 H+ + 2 NADH in the cytosol. histidinol dehydrogenase (EC 1.1.1.23), encoded by LF82_1001.